Porphyrin and chlorophyll metabolism in Fructilactobacillus fructivorans
Subsystem of Lactobacillus fructivorans KCTC 3543 (Tjmoutinho/Lactobacillus), a genome-scale metabolic model of Fructilactobacillus fructivorans. It holds 25 reactions and 3 genes.
The model file names no subsystems; reactions are grouped by the subsystem or pathway that their identifiers have in BiGG, VMH, KEGG or MetaCyc, so a group may be only a fragment of its pathway.

reaction | equation | compartment | EC | gene rule | PMID
rxn04052_c: precorrin-8X methylmutase | 2 H+ + Cobalt-precorrin 8 <=> Cobyrinate | cytosol | 5.4.1.2, 5.4.99.60 | 941770_._3_._peg_._939 | -
rxn06979_c: cobyrinate:L-glutamine amido-ligase (ADP-forming) | 2 H2O + 2 ATP + 2 L-Glutamine + Cobyrinate <=> 2 ADP + 2 Phosphate + 2 L-Glutamate + 2 H+ + Cob(II)yrinate diamide | cytosol | 6.3.5.11 | 941770_._3_._peg_._336 | -
rxn06937_c: L-Glutamate:tRNA(Glu) ligase (AMP-forming) | ATP + L-Glutamate + tRNA-Glu => PPi + AMP + H+ + L-Glutamyl-tRNA-Glu | cytosol | 6.1.1.17, 6.1.1.24 | 941770_._3_._peg_._1304 | -
rxn03540_c: adenosylcobyric acid synthase (glutamine-hydrolysing) | 4 ADP + 4 Phosphate + 4 L-Glutamate + 4 H+ + Adenosylcobyric acid => 4 H2O + 4 ATP + 4 L-Glutamine + Adenosyl cobyrinate diamide | cytosol | 6.3.5.10 | - | -
rxn03535_c: ATP:cob(I)yrinic acid-a,c-diamide Cobeta-adenosyltransferase | Triphosphate + Adenosyl cobyrinate diamide => ATP + H+ + Cob(I)yrinate diamide | cytosol | 2.5.1.17 | - | -
rxn03512_c: Precorrin 8X 11,12-methylmutase | 3 H+ + Precorrin 8 <=> Hydrogenobyrinate | cytosol | 5.4.1.2, 5.4.99.61 | 941770_._3_._peg_._939 | -
rxn04050_c: precorrin-6A reductase | NADP + Cobalt-precorrin 6B => NADPH + H+ + Cobalt-precorrin 6 | cytosol | 1.3.1.54 | - | -
rxn04045_c: sirohydrochlorin cobalt-lyase | 2 H+ + Cobalt-precorrin 2 => Co2+ + Sirohydrochlorin | cytosol | 4.99.1.3 | - | -
rxn02056_c: S-Adenosyl-L-methionine:uroporphyrin-III C-methyltransferase | Sirohydrochlorin + Fe2+ => 2 H+ + Siroheme | cytosol | 4.99.1.4 | - | -
rxn00056_c: Fe(II):oxygen oxidoreductase | 2 H2O + 4 fe3 => O2 + 4 H+ + 4 Fe2+ | cytosol | 1.16.3.1 | - | -
rxn05029_c: ATP:cobinamide Cobeta-adenosyltransferase | ATP + H+ + Cobinamide => Triphosphate + Adenosyl cobinamide | cytosol | 2.5.1.17 | - | -
rxn04413_c: rxn04413 | GTP + Adenosyl cobinamide => GDP + H+ + Adenosyl cobinamide phosphate | cytosol | 2.7.1.156 | - | -
rxn03537_c: Adenosyl cobinamide phosphate guanyltransferase | GTP + Adenosyl cobinamide phosphate => PPi + H+ + Adenosylcobinamide-GDP | cytosol | 2.7.7.62 | - | -
rxn03538_c: Adenosylcobalamin 5'-phosphate synthase | alpha-Ribazole + Adenosylcobinamide-GDP => H+ + GMP + Calomide | cytosol | 2.7.8.26 | - | -
rxn05054_c: adenosylcobyric acid:(R)-1-aminopropan-2-ol ligase (ADP-forming) | ADP + Phosphate + H+ + Adenosyl cobinamide => ATP + 1-Aminopropan-2-ol + Adenosylcobyric acid | cytosol | 6.3.1.10 | - | -
rxn00224_c: protoheme ferro-lyase (protoporphyrin-forming) | Heme + 2 H+ => Protoporphyrin + Fe2+ | cytosol | 4.99.1.1 | - | -
rxn02304_c: Protoporphyrinogen-IX:oxygen oxidoreductase | 6 H2O + 2 Protoporphyrin => 3 O2 + 2 ProtoporphyrinogenIX | cytosol | 1.3.3.4 | - | -
rxn02303_c: Coproporphyrinogen:oxygen oxidoreductase(decarboxylating) | 2 H2O + 2 CO2 + ProtoporphyrinogenIX => O2 + 2 H+ + CoproporphyrinogenIII | cytosol | 1.3.3.3 | - | -
rxn02288_c: Uroporphyrinogen-III carboxy-lyase | 4 CO2 + CoproporphyrinogenIII => 4 H+ + UroporphyrinogenIII | cytosol | 4.1.1.37 | - | -
rxn02287_c: S-Adenosyl-L-methionine:uroporphyrin-III C-methyltransferase | 2 S-Adenosyl-L-methionine + UroporphyrinogenIII => 2 S-Adenosyl-homocysteine + H+ + Precorrin 2 | cytosol | 2.1.1.107 | - | -
rxn04048_c: cobalt-precorrin-4 methyltransferase | S-Adenosyl-homocysteine + H+ + Cobalt-precorrin 5 => S-Adenosyl-L-methionine + Cobalt-precorrin 4 | cytosol | 2.1.1.133 | - | -
rxn04047_c: precorrin-3B C17-methyltransferase | S-Adenosyl-homocysteine + Cobalt-precorrin 4 => S-Adenosyl-L-methionine + Cobalt-precorrin 3 | cytosol | 2.1.1.131 | - | -
rxn02774_c: S-Adenosyl-L-methionine:uroporphyrin-III C-methyltransferase | NAD + Precorrin 2 => NADH + 2 H+ + Sirohydrochlorin | cytosol | 1.3.1.76 | - | -
rxn02897_c: Nicotinate-nucleotide:dimethylbenzimidazole phospho-D-ribosyltransferase | Nicotinate ribonucleotide + Dimethylbenzimidazole => H+ + Niacin + alpha-Ribazole 5'-phosphate | cytosol | 2.4.2.21 | - | -
rxn03150_c: alpha-ribazole 5-phosphate phosphatase | H2O + alpha-Ribazole 5'-phosphate => Phosphate + alpha-Ribazole | cytosol | 3.1.3.73 | - | -